mbry_add_from_modelseed (xinlia/BuildGEM): Phenylalanine, tyrosine and tryptophan biosynthesis
Organism: Methylocystis bryophila
18 reactions.
The model file names no subsystems; reactions are grouped by the subsystem or pathway that their identifiers have in BiGG, VMH, KEGG or MetaCyc, so a group may be only a fragment of its pathway.

reaction | equation | compartment | EC | gene rule | PMID
rxn01332_c0: Phosphoenolpyruvate:D-erythrose-4-phosphate C-(1-carboxyvinyl)transferase (phosphate hydrolysing, 2-carboxy-2-oxoethyl-forming) | H2O + Phosphoenolpyruvate + D-Erythrose4-phosphate → DAHP + Phosphate | cytosol | 2.5.1.54, 4.1.2.15 | - | -
rxn02212_c0: 2-Dehydro-3-deoxy-D-arabino-heptonate 7-phosphate phosphate-lyase (cyclyzing) | DAHP → Phosphate + 5-Dehydroquinate | cytosol | 4.2.3.4 | - | -
rxn02213_c0: 3-Dehydroquinate hydro-lyase | 5-Dehydroquinate ⇌ H2O + 3-Dehydroshikimate | cytosol | 4.2.1.10 | - | -
rxn01740_c0: Shikimate:NADP+ 3-oxidoreductase | NADP + Shikimate ⇌ 3-Dehydroshikimate + NADPH + H+ | cytosol | 1.1.1.25, 1.1.1.282 | - | -
rxn02508_c0: N-(5-Phospho-beta-D-ribosyl)anthranilate ketol-isomerase | N-5-phosphoribosyl-anthranilate ⇌ 1-(2-carboxyphenylamino)-1-deoxyribulose 5-phosphate | cytosol | 5.3.1.24 | - | -
rxn02507_c0: 1-(2-Carboxyphenylamino)-1-deoxy-D-ribulose-5-phosphate carboxy-lyase(cyclizing) | 1-(2-carboxyphenylamino)-1-deoxyribulose 5-phosphate + H+ ⇌ H2O + CO2 + Indoleglycerol phosphate | cytosol | 4.1.1.48 | - | -
rxn01682_c0: (1S,2R)-1-C-(indol-3-yl)glycerol 3-phosphate D-glyceraldehyde-3-phosphate-lyase | Indoleglycerol phosphate ⇌ indol + Glyceraldehyde3-phosphate | cytosol | 4.1.2.8, 4.2.1.20 | - | -
rxn00474_c0: L-serine hydro-lyase (adding indole; L-tryptophan-forming) | L-Serine + indol → H2O + L-Tryptophan | cytosol | 4.2.1.122, 4.2.1.20 | - | -
rxn00791_c0: N-(5-Phospho-D-ribosyl)anthranilate:pyrophosphate phosphoribosyl-transferase | PPi + H+ + N-5-phosphoribosyl-anthranilate ⇌ Anthranilate + PRPP | cytosol | 2.4.2.18 | - | -
rxn01000_c0: prephenate hydro-lyase (decarboxylating; phenylpyruvate-forming) | Prephenate + H+ ⇌ H2O + CO2 + Phenylpyruvate | cytosol | 4.2.1.51, 4.2.1.91 | - | -
rxn00490_c0: L-arogenate hydro-lyase (decarboxylating; L-phenylalanine-forming) | Pretyrosine + H+ → H2O + CO2 + L-Phenylalanine | cytosol | 4.2.1.51, 4.2.1.91 | - | -
rxn01268_c0: Prephenate:NAD+ oxidoreductase(decarboxylating) | NAD + Prephenate ⇌ NADH + CO2 + p-hydroxyphenylpyruvate | cytosol | 1.3.1.12 | - | -
rxn00525_c0: L-arogenate:NAD+ oxidoreductase | NAD + Pretyrosine → NADH + CO2 + L-Tyrosine | cytosol | 1.3.1.43, 1.3.1.79 | - | -
rxn01739_c0: ATP:shikimate 3-phosphotransferase | Shikimate + ATP → ADP + H+ + 3-phosphoshikimate | cytosol | 2.7.1.71 | - | -
rxn02476_c0: Phosphoenolpyruvate:3-phosphoshikimate 5-O-(1-carboxyvinyl)-transferase | 3-phosphoshikimate + Phosphoenolpyruvate ⇌ Phosphate + 5-O--1-Carboxyvinyl-3-phosphoshikimate | cytosol | 2.5.1.19 | - | -
rxn01255_c0: 5-O-(1-Carboxyvinyl)-3-phosphoshikimate phosphate-lyase (chorismate-forming) | 5-O--1-Carboxyvinyl-3-phosphoshikimate → Chorismate + Phosphate | cytosol | 4.2.3.5 | - | -
rxn00726_c0: chorismate pyruvate-lyase (amino-accepting; anthranilate-forming) | NH3 + Chorismate → H2O + Pyruvate + H+ + Anthranilate | cytosol | 4.1.3.27 | - | -
rxn00727_c0: Chorismate pyruvate-lyase (amino-accepting) | L-Glutamine + Chorismate → Pyruvate + L-Glutamate + H+ + Anthranilate | cytosol | 4.1.3.27 | - | -